644_or_mb1_mdr_rdr_dp_mb2_lib_bz_fix (JorgeAEP/JorgeEspejel_MasterThesis): TCA cycle
Organism: an organism or community that the file does not name
4 reactions and 5 genes.
The model file names no subsystems; reactions are grouped by the subsystem or pathway that their identifiers have in BiGG, VMH, KEGG or MetaCyc, so a group may be only a fragment of its pathway.

- 2-Oxoglutarate + CoA + 2 Oxidized ferredoxin -> Succinyl-CoA + CO2 + H+ + 2 Reduced ferredoxin in the cytosol. 2-oxoglutarate synthase (rev) (EC 1.2.7.3), encoded by JMCDPC_04618. MetaNetX MNXR102196.
- ATP + Bicarbonate + Pyruvate -> ADP + H+ + Oxaloacetate + Phosphate in the cytosol. Pyruvate carboxylase (EC 6.4.1.1), encoded by JMCDPC_00839. Rhea 20844, 20845; KEGG R00344; MetaNetX MNXR102391.
- Dihydrolipoamide + NAD+ -> H+ + Lipoamide + NADH in the cytosol. Pyruvate dehydrogenase (dihydrolipoamide dehydrogenase) reversible (EC 1.8.1.4), encoded by JMCDPC_02779 or JMCDPC_03221. Rhea 33059, 33060; KEGG R01698; MetaNetX MNXR100066.
- 2-Oxoglutarate + H+ + Lipoamide <-> CO2 + S Succinyldihydrolipoamide in the cytosol. Oxoglutarate dehydrogenase (lipoamide) (EC 1.2.4.2), encoded by JMCDPC_03223. MetaNetX MNXR95657.

Genes: JMCDPC_03223, JMCDPC_04618, JMCDPC_00839, JMCDPC_02779, JMCDPC_03221